AGORA2 Escherichia coli O26 H11 str 11368: Vitamin B12 metabolism
Organism: Escherichia coli O26 H11 str 11368
20 reactions and 11 genes.

1. adenosylcobinamide-phosphate synthase (ADCPS1), EC 6.3.1.10
   adenosyl-cobyric acid + 1-Aminopropan-2-ol + ATP -> Adenosyl cobinamide + ADP + H+ + phosphate  (cytosol)
   Genes: 573235.3.1473.peg

2. Adenosyl cobinamide kinase (ADOCBIK), EC 2.7.1.156
   Adenosyl cobinamide + ATP -> Adenosyl cobinamide phosphate + ADP + H+  (cytosol)
   Genes: ECO26_RS15035

3. Adenosyl cobinamide phosphate guanyltransferase (ACBIPGT), EC 2.7.1.156
   Adenosyl cobinamide phosphate + GTP + H+ -> Adenosine-GDP-cobinamide + Diphosphate  (cytosol)
   Genes: 573235.3.2936_35.peg

4. Adenosylcobalamin 5-phosphate synthase (ADOCBLS), EC 3.1.3.73
   Adenosine-GDP-cobinamide + N1-(alpha-D-ribosyl)-5,6-dimethylbenzimidazole -> Adenosylcobalamin + GMP + H+  (cytosol)
   Genes: 573235.3.2935_37.peg

5. cob(I)alamin adenosyltransferase (CBLAT), EC 2.5.1.17
   ATP + Cob(I)alamin + H+ <-> Adenosylcobalamin + triphosphate(5-)  (cytosol)

6. Cobinamide adenyltransferase (CBIAT), EC 2.5.1.17
   ATP + Cobinamide + H+ <-> Adenosyl cobinamide + triphosphate(5-)  (cytosol)
   Genes: ECO26_RS09605

7. Adenosyl cobinamide kinase (GTP) (ADOCBIK2), EC 2.7.1.156
   Adenosyl cobinamide + GTP -> Adenosyl cobinamide phosphate + GDP + H+  (cytosol)
   Genes: ECO26_RS15035

8. adenosylcobinamide-phosphate synthase (ADCPS2), EC 6.3.1.10
   adenosyl-cobyric acid + D-1-Aminopropan-2-ol O-phosphate + ATP -> Adenosyl cobinamide phosphate + ADP + H+ + phosphate  (cytosol)
   Genes: 573235.3.1473.peg

9. precorrin-4 C11-methyltransferase (CPC4MT), EC 2.1.1.133
   S-Adenosyl-L-methionine + cobalt-precorrin 4 -> S-Adenosyl-L-homocysteine + cobalt-precorrin 5 + H+  (cytosol)

10. S adenosyl L methionine precorrin 1 C methyltransferase (P1CM)
   S-Adenosyl-L-methionine + Precorrin 1 <-> S-Adenosyl-L-homocysteine + dihydrosirohydrochlorin  (cytosol)
   Genes: ECO26_RS23375

11. S adenosyl L methionine uroporphyrinogen III C methyltransferase (UPP3MT3)
   S-Adenosyl-L-methionine + Uroporphyrinogen III <-> S-Adenosyl-L-homocysteine + H+ + Precorrin 1  (cytosol)
   Genes: ECO26_RS23375

12. sirohydrochlorin dehydrogenase (NAD) (SHCHD2), EC 1.3.1.76, 2.1.1.107
   dihydrosirohydrochlorin + NAD+ -> H+ + NADH + sirohydrochlorin  (cytosol)
   Genes: 573235.3.4564_1.peg or 573235.3.4564_1.peg

13. sirohydrochlorin ferrochelatase (SHCHF), EC 2.1.1.107, 1.3.1.76, 4.99.1.4
   Fe2+ + sirohydrochlorin -> 3 H+ + Siroheme  (cytosol)
   Genes: ECO26_RS23375

14. precorrin-5 C1-methyltransferase (CPC5MT), EC 2.1.1.-
   S-Adenosyl-L-methionine + cobalt-precorrin 5 + H2O -> Acetaldehyde + S-Adenosyl-L-homocysteine + cobalt-precorrin 6 + H+  (cytosol)

15. Oxygen Independent coproporphyrinogen-III oxidase (CPPPGO2), EC 1.3.99.22
   2 S-Adenosyl-L-methionine + Coproporphyrinogen III -> 2 CO2 + 2 5-Deoxyadenosine + 2 L-methionine + Protoporphyrinogen IX  (cytosol)
   Genes: ECO26_RS24820

16. protoporphyrinogen oxidase (anaerobic) (PPPGO3), EC 1.3.3.4
   3 Fumarate + Protoporphyrinogen IX -> Protoporphyrin + 3 Succinate  (cytosol)
   Genes: ECO26_RS24920

17. cob(II)yrinic acid a,c-diamide reductase (CYRDAR), EC 1.16.8.1
   2 Cob(II)yrinate a,c diamide + NADH -> 2 Cob(I)yrinate a,c diamide + H+ + NAD+  (cytosol)

18. cob(I)yrinic acid a,c-diamide adenosyltransferase (CYRDAAT), EC 2.5.1.17
   ATP + Cob(I)yrinate a,c diamide + H+ -> Adenosyl cobyrinate diamide + triphosphate(5-)  (cytosol)
   Genes: 573235.3.1861_31.peg

19. L threonine kinase (LTHRK), EC 2.7.1.177
   ATP + L-threonine -> ADP + H+ + L-Threonine O-3-phosphate  (cytosol)

20. alpha-ribazole 5-phosphate phosphatase (RZ5PP), EC 3.1.3.-
   N1-(5-Phospho-alpha-D-ribosyl)-5,6-dimethylbenzimidazole + H2O -> phosphate + N1-(alpha-D-ribosyl)-5,6-dimethylbenzimidazole  (cytosol)
   Genes: ECO26_RS03675

Genes: 573235.3.2936_35.peg, 573235.3.1473.peg, ECO26_RS15035, 573235.3.2935_37.peg, ECO26_RS09605, ECO26_RS24820, 573235.3.1861_31.peg, ECO26_RS23375, ECO26_RS24920, ECO26_RS03675, 573235.3.4564_1.peg